Carotenoid biosynthesis in an organism or community that the file does not name
Subsystem of Nwino SBML fbc format (chaplenf/microBiome-v2.1), a genome-scale metabolic model of an organism or community that the file does not name. It holds 3 reactions and 3 genes.
The model file names no subsystems; reactions are grouped by the subsystem or pathway that their identifiers have in BiGG, VMH, KEGG or MetaCyc, so a group may be only a fragment of its pathway.

- 2 Geranylgeranyl diphosphate -> PPi + Prephytoene diphosphate in the cytosol. Geranylgeranyl-diphosphate:geranylgeranyl-diphosphate (EC 2.5.1.32, 2.5.1.99), encoded by (peg__SBML_DOT__1247 and peg__SBML_DOT__1248) or peg__SBML_DOT__1600.
- Prephytoene diphosphate -> PPi + Phytoene in the cytosol. prephytoene diphosphate:geranylgeranyl-diphosphate (EC 2.5.1.32), encoded by (peg__SBML_DOT__1247 and peg__SBML_DOT__1248) or peg__SBML_DOT__1600.
- Prephytoene diphosphate -> PPi + 15-cis-Phytoene in the cytosol. prephytoene diphosphate:geranylgeranyl-diphosphate (EC 2.5.1.32), encoded by (peg__SBML_DOT__1247 and peg__SBML_DOT__1248) or peg__SBML_DOT__1600.